Pathway: Carotenoid biosynthesis - Listeria ivanovii subsp. londoniensis WSLC 30167
KEGG pathway lia00906
Organism: Listeria ivanovii subsp. londoniensis WSLC 30167 (Prokaryotes > Bacteria > Bacilli > Listeria)
Genes are placed on KEGG's reference pathway by orthology. The organism may not use every step.
Class: Metabolism > Metabolism of terpenoids and polyketides

Reactions:
15-cis-Phytoene => all-trans-Phytofluene. 15-cis-Phytoene + Acceptor <=> all-trans-Phytofluene + Reduced acceptor (R09692, EC 1.3.99.28, 1.3.99.29, 1.3.99.31). Catalysed by phytoene desaturase: JL58_05265.
all-trans-Phytofluene => all-trans-zeta-Carotene. all-trans-Phytofluene + Acceptor <=> all-trans-zeta-Carotene + Reduced acceptor (R04787, EC 1.3.99.28, 1.3.99.29, 1.3.99.31). Catalysed by phytoene desaturase: JL58_05265.
all-trans-zeta-Carotene => all-trans-Neurosporene. all-trans-zeta-Carotene + Reduced acceptor + Oxygen <=> all-trans-Neurosporene + 2 H2O + Acceptor (R04798, EC 1.3.99.26, 1.3.99.28, 1.3.99.31). Catalysed by phytoene desaturase: JL58_05265.
all-trans-Neurosporene => Lycopene. all-trans-Neurosporene + Reduced acceptor + Oxygen <=> Lycopene + Acceptor + 2 H2O (R04800, EC 1.3.99.26, 1.3.99.31). Catalysed by phytoene desaturase: JL58_05265.
